ecModel (SysBioChalmers/EnzymeConstrained_humanModels): Isolated (part 2 of 3)
Organism: Homo sapiens
476 reactions and 501 genes.

137. (No33) (HMR_9577No33)
   pmet_HMR_9577 [cytosol] + 1.7361 prot_Q9H4A3 [extracellular] => ADP [cytosol] + phosphoprotein [cytosol]
   Genes: WNK1

138. (No34) (HMR_9577No34)
   pmet_HMR_9577 [cytosol] + 1.7361 prot_Q9H2X6 [extracellular] => ADP [cytosol] + phosphoprotein [cytosol]
   Genes: HIPK2

139. (No35) (HMR_9577No35)
   pmet_HMR_9577 [cytosol] + 2.8058e-05 prot_Q16513 [extracellular] => ADP [cytosol] + phosphoprotein [cytosol]
   Genes: PKN2

140. (No36) (HMR_9577No36)
   0.003268 prot_P45985 [extracellular] + pmet_HMR_9577 [cytosol] => ADP [cytosol] + phosphoprotein [cytosol]
   Genes: MAP2K4

141. (No37) (HMR_9577No37)
   pmet_HMR_9577 [cytosol] + 1.7361 prot_Q9H2G2 [extracellular] => ADP [cytosol] + phosphoprotein [cytosol]
   Genes: SLK

142. (No38) (HMR_9577No38)
   pmet_HMR_9577 [cytosol] + 2.8058e-05 prot_Q04759 [extracellular] => ADP [cytosol] + phosphoprotein [cytosol]
   Genes: PRKCQ

143. (No39) (HMR_9577No39)
   pmet_HMR_9577 [cytosol] + 0.00099206 prot_Q14004 [extracellular] => ADP [cytosol] + phosphoprotein [cytosol]
   Genes: CDK13

144. (No40) (HMR_9577No40)
   pmet_HMR_9577 [cytosol] + 2.8058e-05 prot_Q05513 [extracellular] => ADP [cytosol] + phosphoprotein [cytosol]
   Genes: PRKCZ

145. (No41) (HMR_9577No41)
   pmet_HMR_9577 [cytosol] + 1.7361 prot_Q13464 [extracellular] => ADP [cytosol] + phosphoprotein [cytosol]
   Genes: ROCK1

146. (No42) (HMR_9577No42)
   pmet_HMR_9577 [cytosol] + 1.7361 prot_O15021 [extracellular] => ADP [cytosol] + phosphoprotein [cytosol]
   Genes: MAST4

147. (No43) (HMR_9577No43)
   pmet_HMR_9577 [cytosol] + 0.00028345 prot_Q16659 [extracellular] => ADP [cytosol] + phosphoprotein [cytosol]
   Genes: MAPK6

148. (No44) (HMR_9577No44)
   5.291e-05 prot_Q96S53 [extracellular] + pmet_HMR_9577 [cytosol] => ADP [cytosol] + phosphoprotein [cytosol]
   Genes: TESK2

149. (No45) (HMR_9577No45)
   pmet_HMR_9577 [cytosol] + 2.8058e-05 prot_Q9UQM7 [extracellular] => ADP [cytosol] + phosphoprotein [cytosol]
   Genes: CAMK2A

150. (No46) (HMR_9577No46)
   pmet_HMR_9577 [cytosol] + 1.7361 prot_O95819 [extracellular] => ADP [cytosol] + phosphoprotein [cytosol]
   Genes: MAP4K4

151. (No47) (HMR_9577No47)
   pmet_HMR_9577 [cytosol] + 1.7361 prot_Q15349 [extracellular] => ADP [cytosol] + phosphoprotein [cytosol]
   Genes: RPS6KA2

152. (No48) (HMR_9577No48)
   pmet_HMR_9577 [cytosol] + 1.7361 prot_Q8WXR4 [extracellular] => ADP [cytosol] + phosphoprotein [cytosol]
   Genes: MYO3B

153. (No49) (HMR_9577No49)
   pmet_HMR_9577 [cytosol] + 1.4172e-05 prot_P17612 [extracellular] => ADP [cytosol] + phosphoprotein [cytosol]
   Genes: PRKACA

154. (No50) (HMR_9577No50)
   pmet_HMR_9577 [cytosol] + 1.7361 prot_Q9UK32 [extracellular] => ADP [cytosol] + phosphoprotein [cytosol]
   Genes: RPS6KA6

155. (No51) (HMR_9577No51)
   pmet_HMR_9577 [cytosol] + 1.7361 prot_Q15772 [extracellular] => ADP [cytosol] + phosphoprotein [cytosol]
   Genes: SPEG

156. (No52) (HMR_9577No52)
   pmet_HMR_9577 [cytosol] + 1.7361 prot_Q7KZI7 [extracellular] => ADP [cytosol] + phosphoprotein [cytosol]
   Genes: MARK2

157. (No53) (HMR_9577No53)
   pmet_HMR_9577 [cytosol] + 1.7361 prot_O94804 [extracellular] => ADP [cytosol] + phosphoprotein [cytosol]
   Genes: STK10

158. (No54) (HMR_9577No54)
   pmet_HMR_9577 [cytosol] + 0.0010684 prot_O43283 [extracellular] => ADP [cytosol] + phosphoprotein [cytosol]
   Genes: MAP3K13

159. (No55) (HMR_9577No55)
   pmet_HMR_9577 [cytosol] + 1.7361 prot_O60285 [extracellular] => ADP [cytosol] + phosphoprotein [cytosol]
   Genes: NUAK1

160. (No56) (HMR_9577No56)
   pmet_HMR_9577 [cytosol] + 1.7361 prot_P27448 [extracellular] => ADP [cytosol] + phosphoprotein [cytosol]
   Genes: MARK3

161. (No57) (HMR_9577No57)
   0.003268 prot_O14733 [extracellular] + pmet_HMR_9577 [cytosol] => ADP [cytosol] + phosphoprotein [cytosol]
   Genes: MAP2K7

162. (No58) (HMR_9577No58)
   pmet_HMR_9577 [cytosol] + 1.7361 prot_O75914 [extracellular] => ADP [cytosol] + phosphoprotein [cytosol]
   Genes: PAK3

163. (No59) (HMR_9577No59)
   pmet_HMR_9577 [cytosol] + 1.7361 prot_P10398 [extracellular] => ADP [cytosol] + phosphoprotein [cytosol]
   Genes: ARAF

164. (No60) (HMR_9577No60)
   pmet_HMR_9577 [cytosol] + 1.7361 prot_Q9BUB5 [extracellular] => ADP [cytosol] + phosphoprotein [cytosol]
   Genes: MKNK1

165. (No61) (HMR_9577No61)
   pmet_HMR_9577 [cytosol] + 0.00099206 prot_Q9UQ07 [extracellular] => ADP [cytosol] + phosphoprotein [cytosol]
   Genes: MOK

166. (No62) (HMR_9577No62)
   pmet_HMR_9577 [cytosol] + 1.7361 prot_O94768 [extracellular] => ADP [cytosol] + phosphoprotein [cytosol]
   Genes: STK17B

167. (No63) (HMR_9577No63)
   pmet_HMR_9577 [cytosol] + 1.7361 prot_Q8IYT8 [extracellular] => ADP [cytosol] + phosphoprotein [cytosol]
   Genes: ULK2

168. (No64) (HMR_9577No64)
   pmet_HMR_9577 [cytosol] + 0.0010684 prot_Q9Y6R4 [extracellular] => ADP [cytosol] + phosphoprotein [cytosol]
   Genes: MAP3K4

169. (No65) (HMR_9577No65)
   pmet_HMR_9577 [cytosol] + 1.7361 prot_Q6P0Q8 [extracellular] => ADP [cytosol] + phosphoprotein [cytosol]
   Genes: MAST2

170. (No66) (HMR_9577No66)
   pmet_HMR_9577 [cytosol] + 1.7361 prot_Q9BQI3 [extracellular] => ADP [cytosol] + phosphoprotein [cytosol]
   Genes: EIF2AK1

171. (No67) (HMR_9577No67)
   pmet_HMR_9577 [cytosol] + 0.00028345 prot_Q9UBE8 [extracellular] => ADP [cytosol] + phosphoprotein [cytosol]
   Genes: NLK

172. (No68) (HMR_9577No68)
   pmet_HMR_9577 [cytosol] + 1.7361 prot_O14965 [extracellular] => ADP [cytosol] + phosphoprotein [cytosol]
   Genes: AURKA

173. (No69) (HMR_9577No69)
   pmet_HMR_9577 [cytosol] + 1.7361 prot_Q8IW41 [extracellular] => ADP [cytosol] + phosphoprotein [cytosol]
   Genes: MAPKAPK5

174. (No70) (HMR_9577No70)
   pmet_HMR_9577 [cytosol] + 1.7361 prot_Q9Y616 [extracellular] => ADP [cytosol] + phosphoprotein [cytosol]
   Genes: IRAK3

175. (No71) (HMR_9577No71)
   pmet_HMR_9577 [cytosol] + 0.0010684 prot_Q9NYL2 [extracellular] => ADP [cytosol] + phosphoprotein [cytosol]
   Genes: MAP3K20

176. (No72) (HMR_9577No72)
   pmet_HMR_9577 [cytosol] + 0.0010684 prot_Q13233 [extracellular] => ADP [cytosol] + phosphoprotein [cytosol]
   Genes: MAP3K1

177. (No73) (HMR_9577No73)
   pmet_HMR_9577 [cytosol] + 1.7361 prot_Q8NEV4 [extracellular] => ADP [cytosol] + phosphoprotein [cytosol]
   Genes: MYO3A

178. (No74) (HMR_9577No74)
   pmet_HMR_9577 [cytosol] + 1.7361 prot_Q96SB4 [extracellular] => ADP [cytosol] + phosphoprotein [cytosol]
   Genes: SRPK1

179. (No75) (HMR_9577No75)
   pmet_HMR_9577 [cytosol] + 1.7361 prot_O00311 [extracellular] => ADP [cytosol] + phosphoprotein [cytosol]
   Genes: CDC7

180. (No76) (HMR_9577No76)
   pmet_HMR_9577 [cytosol] + 1.7361 prot_O60307 [extracellular] => ADP [cytosol] + phosphoprotein [cytosol]
   Genes: MAST3

181. (No77) (HMR_9577No77)
   pmet_HMR_9577 [cytosol] + 1.7361 prot_Q9HBH9 [extracellular] => ADP [cytosol] + phosphoprotein [cytosol]
   Genes: MKNK2

182. (No78) (HMR_9577No78)
   pmet_HMR_9577 [cytosol] + 0.00028345 prot_P28482 [extracellular] => ADP [cytosol] + phosphoprotein [cytosol]
   Genes: MAPK1

183. (No79) (HMR_9577No79)
   pmet_HMR_9577 [cytosol] + 0.00099206 prot_Q00532 [extracellular] => ADP [cytosol] + phosphoprotein [cytosol]
   Genes: CDKL1

184. (No80) (HMR_9577No80)
   pmet_HMR_9577 [cytosol] + 1.7361 prot_Q99986 [extracellular] => ADP [cytosol] + phosphoprotein [cytosol]
   Genes: VRK1

185. (No81) (HMR_9577No81)
   pmet_HMR_9577 [cytosol] + 1.7361 prot_O75582 [extracellular] => ADP [cytosol] + phosphoprotein [cytosol]
   Genes: RPS6KA5

186. (No82) (HMR_9577No82)
   pmet_HMR_9577 [cytosol] + 1.7361 prot_Q9HBY8 [extracellular] => ADP [cytosol] + phosphoprotein [cytosol]
   Genes: SGK2

187. (No83) (HMR_9577No83)
   pmet_HMR_9577 [cytosol] + 1.7361 prot_Q13043 [extracellular] => ADP [cytosol] + phosphoprotein [cytosol]
   Genes: STK4

188. (No84) (HMR_9577No84)
   pmet_HMR_9577 [cytosol] + 1.7361 prot_Q9P286 [extracellular] => ADP [cytosol] + phosphoprotein [cytosol]
   Genes: PAK5

189. (No85) (HMR_9577No85)
   pmet_HMR_9577 [cytosol] + 1.7361 prot_O14730 [extracellular] => ADP [cytosol] + phosphoprotein [cytosol]
   Genes: RIOK3

190. (No86) (HMR_9577No86)
   pmet_HMR_9577 [cytosol] + 1.7361 prot_Q9P1W9 [extracellular] => ADP [cytosol] + phosphoprotein [cytosol]
   Genes: PIM2

191. (No87) (HMR_9577No87)
   pmet_HMR_9577 [cytosol] + 0.00099206 prot_Q00536 [extracellular] => ADP [cytosol] + phosphoprotein [cytosol]
   Genes: CDK16

192. (No88) (HMR_9577No88)
   pmet_HMR_9577 [cytosol] + 1.7361 prot_Q9Y6E0 [extracellular] => ADP [cytosol] + phosphoprotein [cytosol]
   Genes: STK24

193. (No89) (HMR_9577No89)
   pmet_HMR_9577 [cytosol] + 0.00028345 prot_P27361 [extracellular] => ADP [cytosol] + phosphoprotein [cytosol]
   Genes: MAPK3

194. (No90) (HMR_9577No90)
   pmet_HMR_9577 [cytosol] + 1.7361 prot_Q96BR1 [extracellular] => ADP [cytosol] + phosphoprotein [cytosol]
   Genes: SGK3

195. (No91) (HMR_9577No91)
   pmet_HMR_9577 [cytosol] + 5.0505e-06 prot_O43353 [extracellular] => ADP [cytosol] + phosphoprotein [cytosol]
   Genes: RIPK2

196. (No92) (HMR_9577No92)
   pmet_HMR_9577 [cytosol] + 1.7361 prot_Q13188 [extracellular] => ADP [cytosol] + phosphoprotein [cytosol]
   Genes: STK3

197. (No93) (HMR_9577No93)
   pmet_HMR_9577 [cytosol] + 1.7361 prot_Q92918 [extracellular] => ADP [cytosol] + phosphoprotein [cytosol]
   Genes: MAP4K1

198. (No94) (HMR_9577No94)
   pmet_HMR_9577 [cytosol] + 1.7361 prot_Q09013 [extracellular] => ADP [cytosol] + phosphoprotein [cytosol]
   Genes: DMPK

199. (No95) (HMR_9577No95)
   pmet_HMR_9577 [cytosol] + 2.1368e-06 prot_Q8IV63 [extracellular] => ADP [cytosol] + phosphoprotein [cytosol]
   Genes: VRK3

200. (No96) (HMR_9577No96)
   pmet_HMR_9577 [cytosol] + 1.7361 prot_Q9UQB9 [extracellular] => ADP [cytosol] + phosphoprotein [cytosol]
   Genes: AURKC

201. (No97) (HMR_9577No97)
   5.291e-05 prot_Q9Y463 [extracellular] + pmet_HMR_9577 [cytosol] => ADP [cytosol] + phosphoprotein [cytosol]
   Genes: DYRK1B

202. (No98) (HMR_9577No98)
   pmet_HMR_9577 [cytosol] + 1.7361 prot_P31751 [extracellular] => ADP [cytosol] + phosphoprotein [cytosol]
   Genes: AKT2

203. (No99) (HMR_9577No99)
   pmet_HMR_9577 [cytosol] + 2.8058e-05 prot_Q9BZL6 [extracellular] => ADP [cytosol] + phosphoprotein [cytosol]
   Genes: PRKD2

204. (No100) (HMR_9577No100)
   pmet_HMR_9577 [cytosol] + 1.7361 prot_Q9Y2H9 [extracellular] => ADP [cytosol] + phosphoprotein [cytosol]
   Genes: MAST1

205. (No101) (HMR_9577No101)
   pmet_HMR_9577 [cytosol] + 0.00099206 prot_Q00534 [extracellular] => ADP [cytosol] + phosphoprotein [cytosol]
   Genes: CDK6

206. (No102) (HMR_9577No102)
   pmet_HMR_9577 [cytosol] + 2.1368e-06 prot_Q9UGJ0 [extracellular] => ADP [cytosol] + phosphoprotein [cytosol]
   Genes: PRKAG2

207. (No103) (HMR_9577No103)
   pmet_HMR_9577 [cytosol] + 1.7361 prot_P53667 [extracellular] => ADP [cytosol] + phosphoprotein [cytosol]
   Genes: LIMK1

208. (No104) (HMR_9577No104)
   5.291e-05 prot_Q15569 [extracellular] + pmet_HMR_9577 [cytosol] => ADP [cytosol] + phosphoprotein [cytosol]
   Genes: TESK1

209. (No105) (HMR_9577No105)
   pmet_HMR_9577 [cytosol] + 0.00028345 prot_P45983 [extracellular] => ADP [cytosol] + phosphoprotein [cytosol]
   Genes: MAPK8

210. (No106) (HMR_9577No106)
   pmet_HMR_9577 [cytosol] + 2.8058e-05 prot_P36894 [extracellular] => ADP [cytosol] + phosphoprotein [cytosol]
   Genes: BMPR1A

211. (No107) (HMR_9577No107)
   pmet_HMR_9577 [cytosol] + 0.0010684 prot_P41279 [extracellular] => ADP [cytosol] + phosphoprotein [cytosol]
   Genes: MAP3K8

212. (No108) (HMR_9577No108)
   pmet_HMR_9577 [cytosol] + 1.7361 prot_P23443 [extracellular] => ADP [cytosol] + phosphoprotein [cytosol]
   Genes: RPS6KB1

213. (No109) (HMR_9577No109)
   pmet_HMR_9577 [cytosol] + 2.1368e-06 prot_P10644 [extracellular] => ADP [cytosol] + phosphoprotein [cytosol]
   Genes: PRKAR1A

214. (No110) (HMR_9577No110)
   0.003268 prot_P52564 [extracellular] + pmet_HMR_9577 [cytosol] => ADP [cytosol] + phosphoprotein [cytosol]
   Genes: MAP2K6

215. (No111) (HMR_9577No111)
   pmet_HMR_9577 [cytosol] + 0.00028345 prot_P53779 [extracellular] => ADP [cytosol] + phosphoprotein [cytosol]
   Genes: MAPK10

216. (No112) (HMR_9577No112)
   pmet_HMR_9577 [cytosol] + 1.7361 prot_Q9H422 [extracellular] => ADP [cytosol] + phosphoprotein [cytosol]
   Genes: HIPK3

217. (No113) (HMR_9577No113)
   pmet_HMR_9577 [cytosol] + 2.8058e-05 prot_Q96RR4 [extracellular] => ADP [cytosol] + phosphoprotein [cytosol]
   Genes: CAMKK2

218. (No114) (HMR_9577No114)
   pmet_HMR_9577 [cytosol] + 1.7361 prot_P20794 [extracellular] => ADP [cytosol] + phosphoprotein [cytosol]
   Genes: MAK

219. (No115) (HMR_9577No115)
   pmet_HMR_9577 [cytosol] + 0.00028345 prot_Q16539 [extracellular] => ADP [cytosol] + phosphoprotein [cytosol]
   Genes: MAPK14

220. (No116) (HMR_9577No116)
   pmet_HMR_9577 [cytosol] + 1.7361 prot_Q15208 [extracellular] => ADP [cytosol] + phosphoprotein [cytosol]
   Genes: STK38

221. (No117) (HMR_9577No117)
   pmet_HMR_9577 [cytosol] + 1.7361 prot_Q9UPZ9 [extracellular] => ADP [cytosol] + phosphoprotein [cytosol]
   Genes: CILK1

222. (No118) (HMR_9577No118)
   pmet_HMR_9577 [cytosol] + 1.7361 prot_Q13523 [extracellular] => ADP [cytosol] + phosphoprotein [cytosol]
   Genes: PRP4K

223. (No119) (HMR_9577No119)
   5.291e-05 prot_P33981 [extracellular] + pmet_HMR_9577 [cytosol] => ADP [cytosol] + phosphoprotein [cytosol]
   Genes: TTK

224. (No120) (HMR_9577No120)
   pmet_HMR_9577 [cytosol] + 2.1368e-06 prot_Q9Y5P4 [extracellular] => ADP [cytosol] + phosphoprotein [cytosol]
   Genes: CERT1

225. (No121) (HMR_9577No121)
   5.291e-05 prot_Q9HAZ1 [extracellular] + pmet_HMR_9577 [cytosol] => ADP [cytosol] + phosphoprotein [cytosol]
   Genes: CLK4

226. (No122) (HMR_9577No122)
   pmet_HMR_9577 [cytosol] + 1.7361 prot_P48729 [extracellular] => ADP [cytosol] + phosphoprotein [cytosol]
   Genes: CSNK1A1

227. (No123) (HMR_9577No123)
   pmet_HMR_9577 [cytosol] + 2.1368e-06 prot_P13861 [extracellular] => ADP [cytosol] + phosphoprotein [cytosol]
   Genes: PRKAR2A

228. (No124) (HMR_9577No124)
   pmet_HMR_9577 [cytosol] + 1.7361 prot_Q8NG66 [extracellular] => ADP [cytosol] + phosphoprotein [cytosol]
   Genes: NEK11

229. (No125) (HMR_9577No125)
   pmet_HMR_9577 [cytosol] + 1.7361 prot_Q16644 [extracellular] => ADP [cytosol] + phosphoprotein [cytosol]
   Genes: MAPKAPK3

230. (No126) (HMR_9577No126)
   pmet_HMR_9577 [cytosol] + 2.8058e-05 prot_Q13705 [extracellular] => ADP [cytosol] + phosphoprotein [cytosol]
   Genes: ACVR2B

231. (No127) (HMR_9577No127)
   pmet_HMR_9577 [cytosol] + 1.7361 prot_P51957 [extracellular] => ADP [cytosol] + phosphoprotein [cytosol]
   Genes: NEK4

232. (No128) (HMR_9577No128)
   pmet_HMR_9577 [cytosol] + 2.8058e-05 prot_Q04771 [extracellular] => ADP [cytosol] + phosphoprotein [cytosol]
   Genes: ACVR1

233. (No129) (HMR_9577No129)
   pmet_HMR_9577 [cytosol] + 5.0505e-06 prot_O75716 [extracellular] => ADP [cytosol] + phosphoprotein [cytosol]
   Genes: STK16

234. (No130) (HMR_9577No130)
   pmet_HMR_9577 [cytosol] + 1.7361 prot_Q96RG2 [extracellular] => ADP [cytosol] + phosphoprotein [cytosol]
   Genes: PASK

235. (No131) (HMR_9577No131)
   pmet_HMR_9577 [cytosol] + 1.7361 prot_O00506 [extracellular] => ADP [cytosol] + phosphoprotein [cytosol]
   Genes: STK25

236. (No132) (HMR_9577No132)
   pmet_HMR_9577 [cytosol] + 2.8058e-05 prot_O94806 [extracellular] => ADP [cytosol] + phosphoprotein [cytosol]
   Genes: PRKD3

237. (No133) (HMR_9577No133)
   pmet_HMR_9577 [cytosol] + 1.7361 prot_Q2M2I8 [extracellular] => ADP [cytosol] + phosphoprotein [cytosol]
   Genes: AAK1

238. (No134) (HMR_9577No134)
   pmet_HMR_9577 [cytosol] + 1.7361 prot_Q9P0L2 [extracellular] => ADP [cytosol] + phosphoprotein [cytosol]
   Genes: MARK1

239. (No135) (HMR_9577No135)
   pmet_HMR_9577 [cytosol] + 1.7361 prot_Q9Y243 [extracellular] => ADP [cytosol] + phosphoprotein [cytosol]
   Genes: AKT3

240. (No136) (HMR_9577No136)
   pmet_HMR_9577 [cytosol] + 0.00099206 prot_Q07002 [extracellular] => ADP [cytosol] + phosphoprotein [cytosol]
   Genes: CDK18

241. (No137) (HMR_9577No137)
   pmet_HMR_9577 [cytosol] + 1.7361 prot_P51955 [extracellular] => ADP [cytosol] + phosphoprotein [cytosol]
   Genes: NEK2

242. (No138) (HMR_9577No138)
   pmet_HMR_9577 [cytosol] + 1.7361 prot_Q15418 [extracellular] => ADP [cytosol] + phosphoprotein [cytosol]
   Genes: RPS6KA1

243. (No139) (HMR_9577No139)
   pmet_HMR_9577 [cytosol] + 1.7361 prot_Q15831 [extracellular] => ADP [cytosol] + phosphoprotein [cytosol]
   Genes: STK11

244. (No140) (HMR_9577No140)
   pmet_HMR_9577 [cytosol] + 1.7361 prot_O00141 [extracellular] => ADP [cytosol] + phosphoprotein [cytosol]
   Genes: SGK1

245. (No141) (HMR_9577No141)
   pmet_HMR_9577 [cytosol] + 1.7361 prot_Q9HC98 [extracellular] => ADP [cytosol] + phosphoprotein [cytosol]
   Genes: NEK6

246. (No142) (HMR_9577No142)
   pmet_HMR_9577 [cytosol] + 1.7361 prot_Q8TD19 [extracellular] => ADP [cytosol] + phosphoprotein [cytosol]
   Genes: NEK9

247. (No143) (HMR_9577No143)
   pmet_HMR_9577 [cytosol] + 1.7361 prot_Q96GX5 [extracellular] => ADP [cytosol] + phosphoprotein [cytosol]
   Genes: MASTL

248. (No144) (HMR_9577No144)
   pmet_HMR_9577 [cytosol] + 2.8058e-05 prot_P27037 [extracellular] => ADP [cytosol] + phosphoprotein [cytosol]
   Genes: ACVR2A

249. (No145) (HMR_9577No145)
   pmet_HMR_9577 [cytosol] + 1.7361 prot_O14578 [extracellular] => ADP [cytosol] + phosphoprotein [cytosol]
   Genes: CIT

250. (No146) (HMR_9577No146)
   pmet_HMR_9577 [cytosol] + 2.8058e-05 prot_Q16512 [extracellular] => ADP [cytosol] + phosphoprotein [cytosol]
   Genes: PKN1

251. (No147) (HMR_9577No147)
   pmet_HMR_9577 [cytosol] + 0.00099206 prot_P24941 [extracellular] => ADP [cytosol] + phosphoprotein [cytosol]
   Genes: CDK2

252. (No148) (HMR_9577No148)
   pmet_HMR_9577 [cytosol] + 2.8058e-05 prot_Q8NER5 [extracellular] => ADP [cytosol] + phosphoprotein [cytosol]
   Genes: ACVR1C

253. (No149) (HMR_9577No149)
   pmet_HMR_9577 [cytosol] + 1.7361 prot_Q9BRS2 [extracellular] => ADP [cytosol] + phosphoprotein [cytosol]
   Genes: RIOK1

254. (No150) (HMR_9577No150)
   pmet_HMR_9577 [cytosol] + 2.1368e-06 prot_P35269 [extracellular] => ADP [cytosol] + phosphoprotein [cytosol]
   Genes: GTF2F1

255. (No151) (HMR_9577No151)
   pmet_HMR_9577 [cytosol] + 1.7361 prot_Q8TDR2 [extracellular] => ADP [cytosol] + phosphoprotein [cytosol]
   Genes: STK35

256. (No152) (HMR_9577No152)
   pmet_HMR_9577 [cytosol] + 1.7361 prot_Q96J92 [extracellular] => ADP [cytosol] + phosphoprotein [cytosol]
   Genes: WNK4

257. (No153) (HMR_9577No153)
   pmet_HMR_9577 [cytosol] + 2.8058e-05 prot_P05129 [extracellular] => ADP [cytosol] + phosphoprotein [cytosol]
   Genes: PRKCG

258. (No154) (HMR_9577No154)
   0.003268 prot_P36507 [extracellular] + pmet_HMR_9577 [cytosol] => ADP [cytosol] + phosphoprotein [cytosol]
   Genes: MAP2K2

259. (No155) (HMR_9577No155)
   5.291e-05 prot_Q92630 [extracellular] + pmet_HMR_9577 [cytosol] => ADP [cytosol] + phosphoprotein [cytosol]
   Genes: DYRK2

260. (No156) (HMR_9577No156)
   pmet_HMR_9577 [cytosol] + 1.7361 prot_Q99640 [extracellular] => ADP [cytosol] + phosphoprotein [cytosol]
   Genes: PKMYT1

261. (No157) (HMR_9577No157)
   pmet_HMR_9577 [cytosol] + 1.7361 prot_Q9P2K8 [extracellular] => ADP [cytosol] + phosphoprotein [cytosol]
   Genes: EIF2AK4

262. (No158) (HMR_9577No158)
   pmet_HMR_9577 [cytosol] + 1.7361 prot_Q9Y572 [extracellular] => ADP [cytosol] + phosphoprotein [cytosol]
   Genes: RIPK3

263. (No159) (HMR_9577No159)
   pmet_HMR_9577 [cytosol] + 2.1368e-06 prot_P14314 [extracellular] => ADP [cytosol] + phosphoprotein [cytosol]
   Genes: PRKCSH

264. (No160) (HMR_9577No160)
   pmet_HMR_9577 [cytosol] + 1.7361 prot_Q9BYT3 [extracellular] => ADP [cytosol] + phosphoprotein [cytosol]
   Genes: STK33

265. (No161) (HMR_9577No161)
   pmet_HMR_9577 [cytosol] + 1.7361 prot_O96013 [extracellular] => ADP [cytosol] + phosphoprotein [cytosol]
   Genes: PAK4

266. (No162) (HMR_9577No162)
   pmet_HMR_9577 [cytosol] + 0.0010684 prot_Q02779 [extracellular] => ADP [cytosol] + phosphoprotein [cytosol]
   Genes: MAP3K10

267. (No163) (HMR_9577No163)
   2.8058e-05 prot_Q6P2M8 [extracellular] + pmet_HMR_9577 [cytosol] => ADP [cytosol] + phosphoprotein [cytosol]
   Genes: PNCK

268. (No164) (HMR_9577No164)
   pmet_HMR_9577 [cytosol] + 1.7361 prot_O95835 [extracellular] => ADP [cytosol] + phosphoprotein [cytosol]
   Genes: LATS1

269. (No165) (HMR_9577No165)
   pmet_HMR_9577 [cytosol] + 2.1368e-06 prot_O43741 [extracellular] => ADP [cytosol] + phosphoprotein [cytosol]
   Genes: PRKAB2

270. (No166) (HMR_9577No166)
   pmet_HMR_9577 [cytosol] + 1.7361 prot_Q13131 [extracellular] => ADP [cytosol] + phosphoprotein [cytosol]
   Genes: PRKAA1

271. (No167) (HMR_9577No167)
   pmet_HMR_9577 [cytosol] + 5.291e-05 prot_Q6XUX3 [extracellular] => ADP [cytosol] + phosphoprotein [cytosol]
   Genes: DSTYK

272. (No168) (HMR_9577No168)
   pmet_HMR_9577 [cytosol] + 1.7361 prot_O15075 [extracellular] => ADP [cytosol] + phosphoprotein [cytosol]
   Genes: DCLK1

273. (No169) (HMR_9577No169)
   pmet_HMR_9577 [cytosol] + 1.7361 prot_P78368 [extracellular] => ADP [cytosol] + phosphoprotein [cytosol]
   Genes: CSNK1G2

274. (No170) (HMR_9577No170)
   pmet_HMR_9577 [cytosol] + 0.00099206 prot_P50613 [extracellular] => ADP [cytosol] + phosphoprotein [cytosol]
   Genes: CDK7

275. (No171) (HMR_9577No171)
   pmet_HMR_9577 [cytosol] + 2.1368e-06 prot_O43187 [extracellular] => ADP [cytosol] + phosphoprotein [cytosol]
   Genes: IRAK2

276. (No172) (HMR_9577No172)
   pmet_HMR_9577 [cytosol] + 2.8058e-05 prot_Q14012 [extracellular] => ADP [cytosol] + phosphoprotein [cytosol]
   Genes: CAMK1

277. (No173) (HMR_9577No173)
   pmet_HMR_9577 [cytosol] + 1.7361 prot_O75116 [extracellular] => ADP [cytosol] + phosphoprotein [cytosol]
   Genes: ROCK2

278. (No174) (HMR_9577No174)
   pmet_HMR_9577 [cytosol] + 1.7361 prot_Q76MJ5 [extracellular] => ADP [cytosol] + phosphoprotein [cytosol]
   Genes: ERN2

279. (No175) (HMR_9577No175)
   pmet_HMR_9577 [cytosol] + 1.7361 prot_Q9P289 [extracellular] => ADP [cytosol] + phosphoprotein [cytosol]
   Genes: STK26

280. (No176) (HMR_9577No176)
   pmet_HMR_9577 [cytosol] + 1.7361 prot_Q9H2K8 [extracellular] => ADP [cytosol] + phosphoprotein [cytosol]
   Genes: TAOK3

281. (No177) (HMR_9577No177)
   pmet_HMR_9577 [cytosol] + 1.7361 prot_P78362 [extracellular] => ADP [cytosol] + phosphoprotein [cytosol]
   Genes: SRPK2

282. (No178) (HMR_9577No178)
   pmet_HMR_9577 [cytosol] + 0.0010684 prot_O43318 [extracellular] => ADP [cytosol] + phosphoprotein [cytosol]
   Genes: MAP3K7

283. (No179) (HMR_9577No179)
   pmet_HMR_9577 [cytosol] + 2.8058e-05 prot_Q16671 [extracellular] => ADP [cytosol] + phosphoprotein [cytosol]
   Genes: AMHR2

284. (No180) (HMR_9577No180)
   pmet_HMR_9577 [cytosol] + 0.00099206 prot_P11802 [extracellular] => ADP [cytosol] + phosphoprotein [cytosol]
   Genes: CDK4

285. (No181) (HMR_9577No181)
   pmet_HMR_9577 [cytosol] + 2.8058e-05 prot_P36896 [extracellular] => ADP [cytosol] + phosphoprotein [cytosol]
   Genes: ACVR1B

286. (No182) (HMR_9577No182)
   pmet_HMR_9577 [cytosol] + 1.7361 prot_P51956 [extracellular] => ADP [cytosol] + phosphoprotein [cytosol]
   Genes: NEK3

287. (No183) (HMR_9577No183)
   pmet_HMR_9577 [cytosol] + 1.7361 prot_Q96S38 [extracellular] => ADP [cytosol] + phosphoprotein [cytosol]
   Genes: RPS6KC1

288. (No184) (HMR_9577No184)
   pmet_HMR_9577 [cytosol] + 0.00099206 prot_P50750 [extracellular] => ADP [cytosol] + phosphoprotein [cytosol]
   Genes: CDK9

289. (No185) (HMR_9577No185)
   pmet_HMR_9577 [cytosol] + 2.1368e-06 prot_O43172 [extracellular] => ADP [cytosol] + phosphoprotein [cytosol]
   Genes: PRPF4

290. (No186) (HMR_9577No186)
   pmet_HMR_9577 [cytosol] + 1.7361 prot_P11309 [extracellular] => ADP [cytosol] + phosphoprotein [cytosol]
   Genes: PIM1

291. (No187) (HMR_9577No187)
   pmet_HMR_9577 [cytosol] + 1.7361 prot_Q13546 [extracellular] => ADP [cytosol] + phosphoprotein [cytosol]
   Genes: RIPK1

292. (No188) (HMR_9577No188)
   pmet_HMR_9577 [cytosol] + 1.7361 prot_Q96PY6 [extracellular] => ADP [cytosol] + phosphoprotein [cytosol]
   Genes: NEK1

293. (No189) (HMR_9577No189)
   0.003268 prot_Q13163 [extracellular] + pmet_HMR_9577 [cytosol] => ADP [cytosol] + phosphoprotein [cytosol]
   Genes: MAP2K5

294. (No190) (HMR_9577No190)
   pmet_HMR_9577 [cytosol] + 1.7361 prot_Q9NQU5 [extracellular] => ADP [cytosol] + phosphoprotein [cytosol]
   Genes: ENSG00000137843

295. (No191) (HMR_9577No191)
   pmet_HMR_9577 [cytosol] + 0.00099206 prot_Q96Q40 [extracellular] => ADP [cytosol] + phosphoprotein [cytosol]
   Genes: CDK15

296. (No192) (HMR_9577No192)
   pmet_HMR_9577 [cytosol] + 0.0035613 prot_Q13237 [extracellular] => ADP [cytosol] + phosphoprotein [cytosol]
   Genes: PRKG2

297. (No193) (HMR_9577No193)
   pmet_HMR_9577 [cytosol] + 2.8058e-05 prot_O00238 [extracellular] => ADP [cytosol] + phosphoprotein [cytosol]
   Genes: BMPR1B

298. (No194) (HMR_9577No194)
   pmet_HMR_9577 [cytosol] + 1.7361 prot_Q9NSY1 [extracellular] => ADP [cytosol] + phosphoprotein [cytosol]
   Genes: BMP2K

299. (No195) (HMR_9577No195)
   pmet_HMR_9577 [cytosol] + 0.00099206 prot_Q92772 [extracellular] => ADP [cytosol] + phosphoprotein [cytosol]
   Genes: CDKL2

300. (No196) (HMR_9577No196)
   pmet_HMR_9577 [cytosol] + 2.8058e-05 prot_P37023 [extracellular] => ADP [cytosol] + phosphoprotein [cytosol]
   Genes: ACVRL1

301. (No197) (HMR_9577No197)
   pmet_HMR_9577 [cytosol] + 0.0010684 prot_Q12852 [extracellular] => ADP [cytosol] + phosphoprotein [cytosol]
   Genes: MAP3K12

302. (No198) (HMR_9577No198)
   pmet_HMR_9577 [cytosol] + 1.7361 prot_Q6SA08 [extracellular] => ADP [cytosol] + phosphoprotein [cytosol]
   Genes: TSSK4

303. (No199) (HMR_9577No199)
   pmet_HMR_9577 [cytosol] + 1.7361 prot_Q6PHR2 [extracellular] => ADP [cytosol] + phosphoprotein [cytosol]
   Genes: ULK3

304. (No200) (HMR_9577No200)
   pmet_HMR_9577 [cytosol] + 1.7361 prot_O15530 [extracellular] => ADP [cytosol] + phosphoprotein [cytosol]
   Genes: PDPK1

305. (No201) (HMR_9577No201)
   pmet_HMR_9577 [cytosol] + 1.7361 prot_Q8N4C8 [extracellular] => ADP [cytosol] + phosphoprotein [cytosol]
   Genes: MINK1

306. (No202) (HMR_9577No202)
   pmet_HMR_9577 [cytosol] + 1.7361 prot_P48730 [extracellular] => ADP [cytosol] + phosphoprotein [cytosol]
   Genes: CSNK1D